Pathway: Degradation of aromatic compounds - Streptomyces alfalfae
KEGG pathway ssia01220
Organism: Streptomyces alfalfae (Prokaryotes > Bacteria > Actinomycetota > Streptomyces)
Genes are placed on KEGG's reference pathway by orthology. The organism may not use every step.
Class: Pathway map

[Reactions]
* 2-Hydroxymuconate <=> gamma-Oxalocrotonate (R03966, EC 5.3.2.6). Catalysed by 4-oxalocrotonate tautomerase: A7J05_11120.
* 2-Hydroxy-5-methyl-cis,cis-muconate <=> 2-Oxo-5-methyl-cis-muconate (R05389, EC 5.3.2.6). Catalysed by 4-oxalocrotonate tautomerase: A7J05_11120.
* trans-Cinnamate => cis-3-(3-Carboxyethenyl)-3,5-cyclohexadiene-1,2-diol. trans-Cinnamate + Oxygen + NADH + H+ <=> cis-3-(3-Carboxyethenyl)-3,5-cyclohexadiene-1,2-diol + NAD+ (R06783, EC 1.14.12.19). Catalysed by 3-phenylpropionate/trans-cinnamate dioxygenase ferredoxin reductase component: A7J05_24695, A7J05_26350; 3-phenylpropionate/trans-cinnamate dioxygenase ferredoxin component: A7J05_27350, A7J05_30025.
* 4-Methylbenzyl alcohol => p-Tolualdehyde. 4-Methylbenzyl alcohol + NAD+ <=> p-Tolualdehyde + NADH + H+ (R05282, EC 1.1.1.90). Catalysed by aryl-alcohol dehydrogenase: A7J05_34200.
* 2-Methylbenzyl alcohol => 2-Methylbenzaldehyde. 2-Methylbenzyl alcohol + NAD+ <=> 2-Methylbenzaldehyde + NADH + H+ (R05348, EC 1.1.1.90). Catalysed by aryl-alcohol dehydrogenase: A7J05_34200.
* 3-Methylbenzyl alcohol => 3-Methylbenzaldehyde. 3-Methylbenzyl alcohol + NAD+ <=> 3-Methylbenzaldehyde + NADH + H+ (R05347, EC 1.1.1.90). Catalysed by aryl-alcohol dehydrogenase: A7J05_34200.
* 5-Carboxymethyl-2-hydroxymuconate <=> 5-Carboxy-2-oxohept-3-enedioate (R04379, EC 5.3.3.10). Catalysed by 5-carboxymethyl-2-hydroxymuconate isomerase: A7J05_25785.
* 2-Oxo-2,3-dihydrofuran-5-acetate => 3-Oxoadipate. 2-Oxo-2,3-dihydrofuran-5-acetate + H2O <=> 3-Oxoadipate (R02991, EC 3.1.1.24). Catalysed by 3-oxoadipate enol-lactonase: A7J05_01135; 3-oxoadipate enol-lactonase / 4-carboxymuconolactone decarboxylase: A7J05_07585.
* Benzyl alcohol => Benzaldehyde. Benzyl alcohol + NAD+ <=> Benzaldehyde + NADH + H+ (R01763, EC 1.1.1.90). Catalysed by aryl-alcohol dehydrogenase: A7J05_34200.
* 2-Carboxy-2,5-dihydro-5-oxofuran-2-acetate => 2-Oxo-2,3-dihydrofuran-5-acetate. 2-Carboxy-2,5-dihydro-5-oxofuran-2-acetate <=> 2-Oxo-2,3-dihydrofuran-5-acetate + CO2 (R03470, EC 4.1.1.44). Catalysed by 3-oxoadipate enol-lactonase / 4-carboxymuconolactone decarboxylase: A7J05_07585.
* Phenol => 4-Hydroxybenzoate. 4-Hydroxybenzoate <=> Phenol + CO2 (R01238, EC 4.1.1.61). Catalysed by flavin prenyltransferase: A7J05_15760.
* Adipate semialdehyde => Adipate. Adipate semialdehyde + NADP+ + H2O <=> Adipate + NADPH + H+ (R05099, EC 1.2.1.4). Catalysed by NADP-dependent aldehyde dehydrogenase: A7J05_27570.
* Phenylpropanoate => cis-3-(Carboxy-ethyl)-3,5-cyclo-hexadiene-1,2-diol. Phenylpropanoate + Oxygen + NADH + H+ <=> cis-3-(Carboxy-ethyl)-3,5-cyclo-hexadiene-1,2-diol + NAD+ (R06782, EC 1.14.12.19). Catalysed by 3-phenylpropionate/trans-cinnamate dioxygenase ferredoxin reductase component: A7J05_24695, A7J05_26350; 3-phenylpropionate/trans-cinnamate dioxygenase ferredoxin component: A7J05_27350, A7J05_30025.
* 1-Hydroxymethylnaphthalene => 1-Naphthaldehyde. 1-Hydroxymethylnaphthalene + NAD+ <=> 1-Naphthaldehyde + NADH + H+ (R06917, EC 1.1.1.1). Catalysed by S-(hydroxymethyl)glutathione dehydrogenase / alcohol dehydrogenase: A7J05_25360, A7J05_28435; alcohol dehydrogenase, propanol-preferring: A7J05_03865.
* (2-Naphthyl)methanol => 2-Naphthaldehyde. (2-Naphthyl)methanol + NAD+ <=> 2-Naphthaldehyde + NADH + H+ (R06927, EC 1.1.1.1). Catalysed by S-(hydroxymethyl)glutathione dehydrogenase / alcohol dehydrogenase: A7J05_25360, A7J05_28435; alcohol dehydrogenase, propanol-preferring: A7J05_03865.
